L_helveticus_CNRZ32 (BioSystemsUM/lab_models): Folate Metabolism
Organism: an organism or community that the file does not name
7 reactions and 8 genes.
The model file names no subsystems; reactions are grouped by the subsystem or pathway that their identifiers have in BiGG, VMH, KEGG or MetaCyc, so a group may be only a fragment of its pathway.

1. 5 formyltetrahydrofolate cyclo ligase (FTHFCL_1)
   5-Formyltetrahydrofolate + ATP → ADP + 5,10-Methenyltetrahydrofolate + Phosphate  (cytoplasm)
   Genes: LHE_RS20050

2. Methylenetetrahydrofolate dehydrogenase (NADP) (MTHFD), EC 1.5.1.5
   5,10-Methylenetetrahydrofolate + NADP+ ⇌ 5,10-Methenyltetrahydrofolate + NADPH  (cytoplasm)
   Genes: LHE_RS18180 or LHE_RS19285 or LHE_RS19910

3. 5 10 methylenetetrahydrofolatereductase NADPH (MTHFR3), EC 1.5.1.20
   2 H+ + 5,10-Methylenetetrahydrofolate + NADPH → 5-Methyltetrahydrofolate + NADP+  (cytoplasm)
   Genes: metF

4. Dihydrofolate:NADP+ oxidoreductase One carbon pool by folate / Folate biosynthesis EC:1.5.1.3 (r0514)
   Folate + NADPH → 7,8-Dihydrofolate + NADP+  (cytoplasm)
   Genes: LHE_RS16620

5. Formate tetrahydrofolate ligase (FTHFLi), EC 6.3.4.3
   ATP + Formate + 5,6,7,8-Tetrahydrofolate → 10-Formyltetrahydrofolate + ADP + Phosphate  (cytoplasm)
   Genes: LHE_RS18180 or LHE_RS19910

6. TetrahydrofolateL glutamate gamma ligase ADP forming (THFGLUS), EC 6.3.2.17
   10-Formyltetrahydrofolate + ATP + L-Glutamate → 10-Formyltetrahydrofolyl L-glutamate + ADP + Phosphate  (cytoplasm)
   Genes: LHE_RS17885 or LHE_RS16120 or LHE_RS16120 or LHE_RS17885

7. 5,10-methylenetetrahydrofolate reductase (NADH) (MTHFR2), EC 1.5.1.20
   2 H+ + 5,10-Methylenetetrahydrofolate + NADH → 5-Methyltetrahydrofolate + NAD+  (cytoplasm)
   Genes: metF